One subsystem of AGORA 1.03 Methyloversatilis universalis FAM5, a genome-scale metabolic model of Methyloversatilis universalis FAM5: 8 reactions and 21 genes.

- Menaquinol 8 + Phosphoadenosine phosphosulfate → 2 H+ + Menaquinone 8 + adenosine 3,5-bismonophosphate(4-) + Sulfite in the cytosol. Adenosine phosphosulfate reductase (Menaquinol), encoded by 1000565.3.peg.2136.
- 2 Reduced glutathione + thiosulfate(2-) ⇌ Oxidized glutathione + Hydrogen sulfide + Sulfite in the cytosol. Thiosulfate thiol sulfurtransferase, encoded by g.3.peg.3358 or g.3.peg.3387.
- 2-Demethylmenaquinol 8 [cytosol] + Dimethyl sulfoxide [extracellular space] → 2-Demethylmenaquinone 8 [cytosol] + Dimethyl sulfide [extracellular space] + H2O [extracellular space]. Dimethyl sulfoxide reductase (2-demethylmenaquinone), encoded by 1000565.3.peg.1679 and 1000565.3.peg.1680 and 1000565.3.peg.1681.
- Dimethyl sulfoxide [extracellular space] + Menaquinol 8 [cytosol] → Dimethyl sulfide [extracellular space] + H2O [extracellular space] + Menaquinone 8 [cytosol]. Dimethyl sulfoxide reductase (Menaquinol), encoded by 1000565.3.peg.1679 and 1000565.3.peg.1680 and 1000565.3.peg.1681.
- ATP + GTP + H2O + sulfate → 5-adenylyl sulfate(2-) + GDP + phosphate + Diphosphate in the cytosol. Sulfate adenyltransferase (EC 2.7.7.4), encoded by 1000565.3.peg.193 or 1000565.3.peg.194 or 1000565.3.peg.628 or 1000565.3.peg.629 or 1000565.3.peg.969 or 1000565.3.peg.970.
- Reduced FMN + O2 + Taurine → Aminoacetaldehyde + FMN + H2O + H+ + Sulfite in the cytosol. FMN-dependent monooxygenase taurine, encoded by g.3.peg.3763 or g.3.peg.405 or g.3.peg.3285 or g.3.peg.3213 or g.3.peg.3617 or g.3.peg.3589 or g.3.peg.3051.
- H2O + Phosphoadenosine phosphosulfate + Reduced thioredoxin → AMP + 2 H+ + phosphate + Sulfite + Oxidized thioredoxin in the cytosol. AMP,sulfite:thioredoxin-disulfide oxidoreductase(adenosine-5-phosphosulfate-forming), encoded by (g.3.peg.1615) and (g.3.peg.1615).
- H+ + NADPH + Oxidized thioredoxin ⇌ NADP+ + Reduced thioredoxin in the cytosol. Thioredoxin reductase (EC 1.8.1.9), encoded by g.3.peg.1358.

Genes: 1000565.3.peg.2136, 1000565.3.peg.1679, 1000565.3.peg.1680, 1000565.3.peg.1681, g.3.peg.1615, 1000565.3.peg.193, 1000565.3.peg.194, 1000565.3.peg.628, 1000565.3.peg.629, 1000565.3.peg.969, 1000565.3.peg.970, g.3.peg.3763, g.3.peg.405, g.3.peg.3285, g.3.peg.3213, g.3.peg.3617, g.3.peg.3589, g.3.peg.3051, g.3.peg.1358, g.3.peg.3358, g.3.peg.3387

Subsystem: Sulfur metabolism